Purine metabolism in Prochlorococcus marinus str. MIT 9312
Subsystem of KBase model GCF_000012645.1, a genome-scale metabolic model of Prochlorococcus marinus str. MIT 9312. It holds 33 reactions and 29 genes.
The model file names no subsystems; reactions are grouped by the subsystem or pathway that their identifiers have in BiGG, VMH, KEGG or MetaCyc, so a group may be only a fragment of its pathway.

- H2O + Guanosine 3',5'-bis(diphosphate) -> PPi + GDP in the cytosol. guanosine-3',5'-bis(diphosphate) 3'-diphosphohydrolase (EC 3.1.7.2), encoded by PMT9312_RS00975. KEGG R00336.
- ATP + AMP + H+ <-> 2 ADP in the cytosol. ATP:AMP phosphotransferase (EC 2.7.4.3), encoded by PMT9312_RS08400. KEGG R00127.
- H+ + 5'-Phosphoribosyl-4-carboxy-5-aminoimidazole -> CO2 + AIR in the cytosol. 1-(5-Phospho-D-ribosyl)-5-amino-4-imidazolecarboxylate carboxy-lyase (EC 4.1.1.21), encoded by (PMT9312_RS00855 and PMT9312_RS03505) or PMT9312_RS03505 or PMT9312_RS00855. KEGG R04209.
- ATP + 5'-Phosphoribosylformylglycinamidine <-> ADP + Phosphate + H+ + AIR in the cytosol. 2-(Formamido)-N1-(5-phosphoribosyl)acetamidine cyclo-ligase (ADP-forming) (EC 6.3.3.1), encoded by PMT9312_RS08670. KEGG R04208.
- 5-Hydroxy-2-oxo-4-ureido-2,5-dihydro-1H-imidazole-5-carboxylate -> CO2 + (R)-Allantoin in the cytosol. rxn04457, no gene assigned. KEGG R06605.
- PRPP + Adenine -> PPi + AMP + H+ in the cytosol. AMP:diphosphate phospho-D-ribosyltransferase (EC 2.4.2.7, 2.4.2.8), encoded by PMT9312_RS05840. KEGG R00190.
- H2O + L-Glutamine + PRPP -> PPi + L-Glutamate + H+ + 5-Phosphoribosylamine in the cytosol. 5-phosphoribosylamine:diphosphate phospho-alpha-D-ribosyltransferase (glutamate-amidating) (EC 2.4.2.14), encoded by PMT9312_RS00020. KEGG R01072.
- ATP + Glycine + 5-Phosphoribosylamine -> ADP + Phosphate + H+ + GAR in the cytosol. 5-Phospho-D-ribosylamine:glycine ligase (ADP-forming) (EC 6.3.4.13), encoded by PMT9312_RS07430. KEGG R04144.
- 10-Formyltetrahydrofolate + GAR <-> H+ + Tetrahydrofolate + N-Formyl-GAR in the cytosol. 10-Formyltetrahydrofolate:5'-phosphoribosylglycinamide formyltransferase (EC 2.1.2.2), encoded by PMT9312_RS04650. KEGG R04325.
- 10-Formyltetrahydrofolate + AICAR <-> Tetrahydrofolate + FAICAR in the cytosol. 10-Formyltetrahydrofolate:5'-phosphoribosyl-5-amino-4-imidazolecarboxamide formyltransferase (EC 2.1.2.3), encoded by PMT9312_RS01355. KEGG R04560.
- H2O + IMP <-> FAICAR in the cytosol. IMP 1,2-hydrolase (decyclizing) (EC 2.1.2.3, 3.5.4.10), encoded by PMT9312_RS01355. KEGG R01127.
- H2O + ATP + L-Glutamine + N-Formyl-GAR -> ADP + Phosphate + L-Glutamate + H+ + 5'-Phosphoribosylformylglycinamidine in the cytosol. 5'-Phosphoribosylformylglycinamide:L-glutamine amido-ligase (ADP-forming) (EC 6.3.5.3), encoded by PMT9312_RS04040 and PMT9312_RS00015 and PMT9312_RS04035. KEGG R04463.
- ATP + GDP <-> ADP + GTP in the cytosol. ATP:GDP phosphotransferase (EC 2.7.4.6), encoded by PMT9312_RS00235. KEGG R00330.
- GTP + L-Aspartate + IMP -> Phosphate + GDP + 2 H+ + Adenylosuccinate in the cytosol. IMP:L-aspartate ligase (GDP-forming) (EC 6.3.4.4), encoded by PMT9312_RS02610. KEGG R01135.
- Adenylosuccinate <-> AMP + Fumarate in the cytosol. N6-(1,2-dicarboxyethyl)AMP AMP-lyase (fumarate-forming) (EC 4.3.2.2), encoded by PMT9312_RS08030. KEGG R01083.
- SAICAR <-> H+ + Fumarate + AICAR in the cytosol. 1-(5'-Phosphoribosyl)-5-amino-4-(N-succinocarboxamide)-imidazole AMP-lyase (EC 4.3.2.2), encoded by PMT9312_RS08030. KEGG R04559.
- ATP + H+ + dGMP <-> ADP + dGDP in the cytosol. ATP:(d)GMP phosphotransferase (EC 2.7.4.12, 2.7.4.8), encoded by PMT9312_RS02400. KEGG R02090.
- ATP + dGDP <-> ADP + dGTP in the cytosol. ATP:dGDP phosphotransferase (EC 2.7.4.6), encoded by PMT9312_RS00235. KEGG R01857.
- ATP + L-Aspartate + 5'-Phosphoribosyl-4-carboxy-5-aminoimidazole -> ADP + Phosphate + H+ + SAICAR in the cytosol. 1-(5-Phosphoribosyl)-5-amino-4-carboxyimidazole:L-aspartate ligase (ADP-forming) (EC 6.3.2.6), encoded by PMT9312_RS07425. KEGG R04591.
- ATP + IDP <-> ADP + ITP in the cytosol. ATP:IDP phosphotransferase (EC 2.7.4.6), encoded by PMT9312_RS00235. KEGG R00722.
- H2O + ADPribose -> AMP + 2 H+ + ribose-5-phosphate in the cytosol. ADPribose ribophosphohydrolase (EC 3.6.1.-, 3.6.1.13, 3.6.1.21), encoded by PMT9312_RS01460. KEGG R01054_C00117xC03736.
- ATP + Sulfate <-> PPi + APS in the cytosol. ATP:sulfate adenylyltransferase (EC 2.7.7.4), encoded by PMT9312_RS01155. KEGG R00529.
- ATP + APS <-> ADP + 3-phosphoadenylylsulfate + H+ in the cytosol. ATP:adenylylsulfate 3'-phosphotransferase (EC 2.7.1.25), encoded by PMT9312_RS00850. KEGG R00509.
- ATP + GTP <-> AMP + 2 H+ + Guanosine 5'-triphosphate,3'-diphosphate in the cytosol. ATP:GTP 3'-diphosphotransferase (EC 2.7.6.5), encoded by PMT9312_RS00975. KEGG R00429.
- H2O + 2 H+ + Urea -> CO2 + 2 NH3 in the cytosol. Urea amidohydrolase (EC 3.5.1.5), encoded by (PMT9312_RS04285 and PMT9312_RS04280 and PMT9312_RS04275) or (PMT9312_RS04265 and PMT9312_RS04270 and PMT9312_RS04255 and PMT9312_RS04260). KEGG R00131.
- ATP + H+ + dAMP <-> ADP + dADP in the cytosol. ATP:dAMP phosphotransferase (EC 2.7.4.11, 2.7.4.3), encoded by PMT9312_RS08400. KEGG R01547.
- ATP + dADP <-> ADP + dATP in the cytosol. ATP:dADP phosphotransferase (EC 2.7.4.6), encoded by PMT9312_RS00235. KEGG R01137.
- H2O + NAD + IMP <-> NADH + H+ + XMP in the cytosol. IMP:NAD+ oxidoreductase (EC 1.1.1.205), encoded by PMT9312_RS05525. KEGG R01130.
- H2O + ATP + L-Glutamine + XMP -> PPi + AMP + L-Glutamate + 3 H+ + GMP in the cytosol. Xanthosine-5'-phosphate:L-glutamine amido-ligase (AMP-forming) (EC 6.3.5.2), no gene assigned. KEGG R01231.
- ATP + H+ + GMP <-> ADP + GDP in the cytosol. ATP:GMP phosphotransferase (EC 2.7.4.8), encoded by PMT9312_RS02400. KEGG R00332.
- ATP + trdrd -> H2O + dATP + trdox in the cytosol. 2'-Deoxyadenosine 5'-triphosphate:oxydized-thioredoxin 2'-oxidoreductase (EC 1.17.4.2), no gene assigned. KEGG R02014.
- GTP + trdrd -> H2O + dGTP + trdox in the cytosol. 2'-Deoxyguanosine 5'-triphosphate:oxydized-thioredoxin 2'-oxidoreductase (EC 1.17.4.2), no gene assigned. KEGG R02020.
- ATP + Adenosine -> ADP + AMP + H+ in the cytosol. ATP:adenosine 5'-phosphotransferase (EC 2.7.1.20, 2.7.1.74), no gene assigned. KEGG R00185.

Genes: PMT9312_RS08030, PMT9312_RS00850, PMT9312_RS00975, PMT9312_RS08400, PMT9312_RS00855, PMT9312_RS03505, PMT9312_RS05840, PMT9312_RS00020, PMT9312_RS00235, PMT9312_RS02610, PMT9312_RS02400, PMT9312_RS07425, PMT9312_RS01355, PMT9312_RS01460, PMT9312_RS07430, PMT9312_RS01155, PMT9312_RS04285, PMT9312_RS04280, PMT9312_RS04275, PMT9312_RS04265, PMT9312_RS04270, PMT9312_RS04255, PMT9312_RS04260, PMT9312_RS08670, PMT9312_RS05525, PMT9312_RS04040, PMT9312_RS00015, PMT9312_RS04035, PMT9312_RS04650